Organism: Rattus norvegicus
Category: Metabolic
Propagated by homology from PW025787

## Reactions among these elements
1. Dihydroxyacetone phosphate + NADH => Glycerol 3-phosphate + NAD; enzyme: Glycerol-3-phosphate dehydrogenase [NAD(+)], cytoplasmic
2. Arachidonyl-CoA + Glycerol 3-phosphate => Coenzyme A + LysoPA(20:4(5Z,8Z,11Z,14Z)/0:0); enzyme: Glycerol-3-phosphate acyltransferase (Gpat2)
3. LysoPA(20:4(5Z,8Z,11Z,14Z)/0:0) + Osbondoyl-CoA => Coenzyme A + PA(20:4(5Z,8Z,11Z,14Z)/22:5(4Z,7Z,10Z,13Z,16Z)); enzyme: 1-Acyl-sn-glycerol-3-phosphate acyltransferase
4. PA(20:4(5Z,8Z,11Z,14Z)/22:5(4Z,7Z,10Z,13Z,16Z)) + Water => DG(20:4(5Z,8Z,11Z,14Z)/22:5(4Z,7Z,10Z,13Z,16Z)/0:0) + Phosphate; enzyme: Phosphatidate phosphatase
5. DG(20:4(5Z,8Z,11Z,14Z)/22:5(4Z,7Z,10Z,13Z,16Z)/0:0) + Eicosapentaenoyl-CoA => TG(20:4(5Z,8Z,11Z,14Z)/22:5(4Z,7Z,10Z,13Z,16Z)/20:5(5Z,8Z,11Z,14Z,17Z)) + Coenzyme A; enzyme: Diacylglycerol O-acyltransferase

## Proteins
Glycerol-3-phosphate dehydrogenase [NAD(+)], cytoplasmic (Gpd1, Q5I0F4)

## Metabolites
Arachidonyl-CoA; Coenzyme A; DG(20:4(5Z,8Z,11Z,14Z)/22:5(4Z,7Z,10Z,13Z,16Z)/0:0); Dihydroxyacetone phosphate; Eicosapentaenoyl-CoA; Glycerol 3-phosphate; Hydrogen Ion; LysoPA(20:4(5Z,8Z,11Z,14Z)/0:0); NAD; NADH; Osbondoyl-CoA; PA(20:4(5Z,8Z,11Z,14Z)/22:5(4Z,7Z,10Z,13Z,16Z)); Phosphate; TG(20:4(5Z,8Z,11Z,14Z)/22:5(4Z,7Z,10Z,13Z,16Z)/20:5(5Z,8Z,11Z,14Z,17Z)); Water

## Description
A triglyceride (TG, triacylglycerol, TAG, or triacylglyceride) is an ester derived from glycerol and three fatty acids. Triglycerides are the main constituents of body fat in humans and other animals, as well as vegetable fat. They are also present in the blood to enable the bidirectional transference of adipose fat and blood glucose from the liver, and are a major component of human skin oils. (Wikipedia) De novo biosynthesis of triglycerides is also known as the phosphatidic acid pathway, and it is mainly associated with the liver and adipose tissue. All membrane-localized enzymes are coloured dark green in the image. First, dihydroxyacetone phosphate (or glycerone phosphate) from glycolysis is used by the cytosolic enzyme glycerol-3-phosphate dehydrogenase [NAD(+)] to synthesize sn-glycerol 3-phosphate. Second, the mitochondrial outer membrane enzyme glycerol-3-phosphate acyltransferase esterifies an acyl-group to the sn-1 position of sn-glycerol 3-phosphate to form 1-acyl-sn-glycerol 3-phosphate (lysophosphatidic acid or LPA). The next three steps are localized to the endoplasmic reticulum membrane. The enzyme 1-acyl-sn-glycerol-3-phosphate acyltransferase converts LPA into phosphatidic acid (1,2-diacyl-sn-glycerol 3-phosphate) by esterifying an acyl-group to the sn-2 position of the glycerol backbone. Next, magnesium-dependent phosphatidate phosphatase catalyzes the conversion of phosphatidic acid into diacylglycerol. Last, the enzyme diacylglycerol O-acyltransferase synthesizes triacylglycerol from diacylglycerol and a fatty acyl-CoA.

Pathway: De Novo Triacylglycerol Biosynthesis TG(20:4(5Z,8Z,11Z,14Z)/22:5(4Z,7Z,10Z,13Z,16Z)/20:5(5Z,8Z,11Z,14Z,17Z)) (PW175147)